One subsystem of ModelinRefCondition_dscl (SystemsBioinformatics/cbmpy), a genome-scale metabolic model of an organism or community that the file does not name: 16 reactions.
The model file names no subsystems; reactions are grouped by the subsystem or pathway that their identifiers have in BiGG, VMH, KEGG or MetaCyc, so a group may be only a fragment of its pathway.

- 3 ADP [cytosol] + 3 Phosphate [cytosol] + 14 H+ [periplasm] => 3 ATP [cytosol] + 11 H+ [cytosol] + 3 H2O [cytosol]. ATP synthase (four protons for one ATP) (periplasm) (EC 3.6.3.14), no gene assigned.
- 4 H+ [cytosol] + NADPH [cytosol] + Plastoquinone [thylakoid lumen] => NADP+ [cytosol] + 3 H+ [thylakoid lumen] + Plastoquinol [thylakoid lumen]. NAD(P)H dehydrogenase (plastoquinone-8 & 3 protons) (tilacoide), no gene assigned.
- NAD+ + NADPH => NADH + NADP+ in the cytosol. NAD transhydrogenase (EC 1.6.1.1, 1.6.1.2, 1.6.1.3), no gene assigned.
- H+ + NADPH + Oxidized thioredoxin => NADP+ + Reduced thioredoxin in the cytosol. thioredoxin reductase (NADPH) (EC 1.6.4.5, 1.8.1.9), no gene assigned.
- 4 H+ [cytosol] + NADH [cytosol] + Plastoquinone [thylakoid lumen] => NAD+ [cytosol] + 3 H+ [thylakoid lumen] + Plastoquinol [thylakoid lumen]. NAD(P)H dehydrogenase (plastoquinone-8 & 3 protons) (tilacoide), no gene assigned.
- Ubiquinone-8 [cytosol] + FADH2 [extracellular space] <=> Ubiquinol-8 [cytosol] + FAD [cytosol]. Succinate dehyrdogenase, no gene assigned.
- 3 ADP [cytosol] + 3 Phosphate [cytosol] + 14 H+ [thylakoid lumen] => 3 ATP [cytosol] + 11 H+ [cytosol] + 3 H2O [cytosol]. ATP synthetase(u), no gene assigned.
- H+ [cytosol] + NADH [cytosol] + Plastoquinone [thylakoid lumen] => NAD+ [cytosol] + Plastoquinol [thylakoid lumen]. NADH dehydrogenase 2 (plastoquinone-8) (tilacoide), no gene assigned.
- H+ + NADH + Ubiquinone-8 => NAD+ + Ubiquinol-8 in the cytosol. NADH dehydrogenase (ubiquinone-8 ), no gene assigned.
- 4 H+ [cytosol] + NADPH [cytosol] + Plastoquinone [periplasm] => NADP+ [cytosol] + 3 H+ [periplasm] + Plastoquinol [periplasm]. NAD(P)H dehydrogenase (plastoquinone-8 & 3 protons) (periplasm), no gene assigned.
- 2 H+ [cytosol] + Plastoquinol [periplasm] + 2 Ferricytochrome c6 [periplasm] => 4 H+ [periplasm] + Plastoquinone [periplasm] + 2 Ferrocytochrome c6 [periplasm]. cytochrome b6/f complex periplasm, no gene assigned.
- 4 H+ [cytosol] + 2 Ferrocytochrome c6 [periplasm] + 0.5 O2 [periplasm] => 2 H+ [periplasm] + 2 Ferricytochrome c6 [periplasm] + H2O [periplasm]. cytochrome c oxidase, synechocystis (2 protons), no gene assigned.
- 4 H+ [cytosol] + NADH [cytosol] + Plastoquinone [periplasm] => NAD+ [cytosol] + 3 H+ [periplasm] + Plastoquinol [periplasm]. NAD(P)H dehydrogenase (plastoquinone-8 & 3 protons) (periplasm), no gene assigned.
- Plastoquinol + 0.5 O2 => Plastoquinone + H2O in the periplasm. cytochrome oxidase bd (plastocianine-8_ 2 protons) (periplasm), no gene assigned.
- 2 H+ [cytosol] + 2 Plastocyanin(Cu2+) [periplasm] + Plastoquinol [periplasm] => 4 H+ [periplasm] + 2 Plastocyanin(Cu+) [periplasm] + Plastoquinone [periplasm]. cytochrome b6/f complex periplasm, no gene assigned.
- 4 H+ [cytosol] + 2 Plastocyanin(Cu+) [periplasm] + 0.5 O2 [periplasm] => 2 H+ [periplasm] + 2 Plastocyanin(Cu2+) [periplasm] + H2O [periplasm]. cytochrome c oxidase, synechocystis (2 protons periplasm), no gene assigned.

Subsystem: Oxidative Phosphorylation